Mannose type O-glycan biosynthesis - Trueperella pyogenes TP8
KEGG pathway tpyo00515
Organism: Trueperella pyogenes TP8 (Prokaryotes > Bacteria > Actinomycetota > Trueperella)
Genes are placed on KEGG's reference pathway by orthology. The organism may not use every step.
Class: Metabolism > Glycan biosynthesis and metabolism

Biosynthesis of mammalian O-mannosyl glycans is initiated by the transfer of mannose from mannose-P-Dol to serine or threonine residue, followed by extensions with N-acetylglucosamine (GlcNAc) and galactose (Gal) to generate core M1, M2 and M3 glycans. Core M1 and M2 glycans can then be further attached by fucose residues, sialic acid terminals and sulfatded glucuroinc acid terminals. Core M3 glycan is involved in the synthesis of alpha-dystroglycan, a heavily glycosylated protein found in muscle and brain tissues. Core M3 glycan contains a tandem repeat of ribitol 5-phosphate (Rbo5P) and -alpha3-GlcA-beta3-Xyl- repeating structures. Defects of genes encoding core glycans and modified core M3 glycans are associated with various congenital diseases, such as muscular dystrophies caused by reduced O-mannosylation of alpha-dystroglycan in skeletal muscles.

Reactions:
- Dolichyl phosphate D-mannose + [Protein]-L-serine => (Man)1 (Ser/Thr)1. Dolichyl phosphate D-mannose + [Protein]-L-serine <=> Dolichyl phosphate + G13027 (R07620, EC 2.4.1.109). Catalysed by dolichyl-phosphate-mannose-protein mannosyltransferase: X956_01785.
